One subsystem of genome6 (anttonalberdi/metadeep), a genome-scale metabolic model of an organism or community that the file does not name: 14 reactions and 21 genes.
The model file names no subsystems; reactions are grouped by the subsystem or pathway that their identifiers have in BiGG, VMH, KEGG or MetaCyc, so a group may be only a fragment of its pathway.

- 5-amino-4-imidazolecarboxyamide + 5-phospho-α-D-ribose 1-diphosphate → 5-amino-1-(5-phospho-D-ribosyl)imidazole-4-carboxamide + diphosphate in the cytosol. 5-amino-4-imidazolecarboxamide phosphoribosyltransferase, encoded by NODE_102_length_90190_cov_32.326266_49.
- XTP + H2O ⇌ H+ + XMP + diphosphate in the cytosol. xanthosine triphosphate pyrophosphatase, encoded by (NODE_164_length_75075_cov_32.828219_60) or (NODE_539_length_37684_cov_32.258125_1).
- XMP + ammonia + ATP ⇌ GMP + AMP + diphosphate + H+ in the cytosol. Xanthosine-5'-phosphate:ammonia ligase (AMP-forming), no gene assigned.
- dITP + H2O ⇌ H+ + dIMP + diphosphate in the cytosol. deoxyinosine triphosphate pyrophosphatase, encoded by (NODE_164_length_75075_cov_32.828219_60) or (NODE_539_length_37684_cov_32.258125_1).
- ITP + H2O → IMP + diphosphate + H+ in the cytosol. inosine triphosphate pyrophosphatase, encoded by (NODE_164_length_75075_cov_32.828219_60) or (NODE_539_length_37684_cov_32.258125_1).
- ADP-D-ribose + H2O → AMP + D-ribofuranose 5-phosphate + 2 H+ in the cytosol. ADP-ribose pyrophosphatase, encoded by (NODE_29_length_130154_cov_35.555446_15) or (NODE_153_length_79211_cov_28.097251_61).
- ammonium + hydrogencarbonate + ATP ⇌ carbamoyl phosphate + ADP + H2O + H+ in the cytosol. carbamate kinase, encoded by NODE_537_length_37713_cov_24.438313_8.
- H2O + a purine ribonucleoside → D-ribofuranose + a purine base in the cytosol. purine nucleosidase, encoded by (NODE_36_length_121346_cov_38.786621_82) or (NODE_191_length_71098_cov_32.988064_44).
- GTP + H2O → H+ + GDP + phosphate in the cytosol. GTPase, encoded by (NODE_12_length_154664_cov_30.010459_9) or (NODE_5_length_178483_cov_27.003492_139).
- H2O + a nucleoside triphosphate → phosphate + a nucleoside diphosphate + H+ in the cytosol. ribonucleoside triphosphate phosphatase, encoded by NODE_12_length_154664_cov_30.010459_9.
- ATP + H2O → ADP + phosphate + H+ in the cytosol. ribonucleoside triphosphate phosphatase, encoded by NODE_12_length_154664_cov_30.010459_9.
- ATP + H2O + a supercoiled duplex DNA → ADP + phosphate + H+ + 2 a single stranded DNA in the cytosol. DNA helicase, encoded by (NODE_133_length_83650_cov_31.370740_45) or (NODE_106_length_88995_cov_33.936699_71) or (NODE_142_length_81767_cov_28.870986_26) or (NODE_142_length_81767_cov_28.870986_25) or (NODE_12_length_154664_cov_30.010459_62) or (NODE_133_length_83650_cov_31.370740_25) or (NODE_106_length_88995_cov_33.936699_77) or (NODE_150_length_80315_cov_29.544231_18) or (NODE_106_length_88995_cov_33.936699_70).
- dGTP + H2O → 2'-deoxyguanosine + triphosphate in the cytosol. dGTP triphosphohydrolase, encoded by NODE_76_length_100742_cov_29.017202_37.
- ATP + a ribonucleic acid → diphosphate + a ribonucleic acid in the cytosol. poly(A) polymerase, encoded by NODE_539_length_37684_cov_32.258125_3.

Genes: NODE_102_length_90190_cov_32.326266_49, NODE_164_length_75075_cov_32.828219_60, NODE_539_length_37684_cov_32.258125_1, NODE_29_length_130154_cov_35.555446_15, NODE_153_length_79211_cov_28.097251_61, NODE_539_length_37684_cov_32.258125_3, NODE_537_length_37713_cov_24.438313_8, NODE_36_length_121346_cov_38.786621_82, NODE_191_length_71098_cov_32.988064_44, NODE_12_length_154664_cov_30.010459_9, NODE_5_length_178483_cov_27.003492_139, NODE_133_length_83650_cov_31.370740_45, NODE_106_length_88995_cov_33.936699_71, NODE_142_length_81767_cov_28.870986_26, NODE_142_length_81767_cov_28.870986_25, NODE_12_length_154664_cov_30.010459_62, NODE_133_length_83650_cov_31.370740_25, NODE_106_length_88995_cov_33.936699_77, NODE_150_length_80315_cov_29.544231_18, NODE_106_length_88995_cov_33.936699_70, NODE_76_length_100742_cov_29.017202_37

Subsystem: Purine metabolism